# Carbon metabolism - Thermotomaculum hydrothermale
KEGG pathway thyd01200
Organism: Thermotomaculum hydrothermale (Prokaryotes > Bacteria > Acidobacteriota > Thermotomaculum)
Derived from the reference map by orthology, which does not show that the pathway is active here.
Class: Pathway map

Glycolysis (Embden-Meyerhof pathway), glucose => pyruvate (module M00001, complete in this genome):
(1) alpha-D-Glucose => alpha-D-Glucose 6-phosphate. ATP + alpha-D-Glucose <=> ADP + alpha-D-Glucose 6-phosphate (R01786, EC 2.7.1.2). Catalysed by glucokinase: glk (TTHT_1736).
(2) alpha-D-Glucose 6-phosphate <=> D-Fructose 6-phosphate (R13199, EC 5.3.1.9). Catalysed by glucose-6-phosphate isomerase: pgi (TTHT_0502).
(3) D-Fructose 6-phosphate => D-Fructose 1,6-bisphosphate. ATP + D-Fructose 6-phosphate <=> ADP + D-Fructose 1,6-bisphosphate (R00756, EC 2.7.1.11). Catalysed by ATP-dependent phosphofructokinase / diphosphate-dependent phosphofructokinase: pfkA (TTHT_0690).
(4) D-Fructose 1,6-bisphosphate <=> Glycerone phosphate + D-Glyceraldehyde 3-phosphate (R01068, EC 4.1.2.13). Catalysed by fructose-bisphosphate aldolase, class I: fbaB (TTHT_2243).
(5) Glycerone phosphate <=> D-Glyceraldehyde 3-phosphate. D-Glyceraldehyde 3-phosphate <=> Glycerone phosphate (R01015, EC 5.3.1.1). Catalysed by triosephosphate isomerase (TIM): tpiA (TTHT_1476).
(6) D-Glyceraldehyde 3-phosphate <=> 3-Phospho-D-glyceroyl phosphate. D-Glyceraldehyde 3-phosphate + Orthophosphate + NAD+ <=> 3-Phospho-D-glyceroyl phosphate + NADH + H+ (R01061, EC 1.2.1.12). Catalysed by glyceraldehyde 3-phosphate dehydrogenase (phosphorylating): gapA (TTHT_1478).
(7) 3-Phospho-D-glyceroyl phosphate <=> 3-Phospho-D-glycerate. ATP + 3-Phospho-D-glycerate <=> ADP + 3-Phospho-D-glyceroyl phosphate (R01512, EC 2.7.2.3). Catalysed by phosphoglycerate kinase: pgk (TTHT_1477).
(8) 3-Phospho-D-glycerate <=> 2-Phospho-D-glycerate. 2-Phospho-D-glycerate <=> 3-Phospho-D-glycerate (R01518, EC 5.4.2.12). Catalysed by 2,3-bisphosphoglycerate-independent phosphoglycerate mutase: gpmI (TTHT_1341), TTHT_1344.
(9) 2-Phospho-D-glycerate <=> Phosphoenolpyruvate. 2-Phospho-D-glycerate <=> Phosphoenolpyruvate + H2O (R00658, EC 4.2.1.11). Catalysed by enolase 1/2/3: eno (TTHT_0940).
(10) Phosphoenolpyruvate => Pyruvate. ATP + Pyruvate <=> ADP + Phosphoenolpyruvate (R00200, EC 2.7.1.40). Catalysed by pyruvate kinase: pyk (TTHT_1004).

Citrate cycle (TCA cycle, Krebs cycle) (module M00009, complete in this genome):
(1) Acetyl-CoA + Oxaloacetate <=> Citrate. Citrate + CoA <=> Acetyl-CoA + H2O + Oxaloacetate (R00351, EC 2.3.3.1). Catalysed by citrate synthase: TTHT_2219.
(2) Citrate => Isocitrate. Citrate <=> cis-Aconitate + H2O (R01325, EC 4.2.1.3). Catalysed by aconitate hydratase 2 / 2-methylisocitrate dehydratase: acnB (TTHT_1158). Then: Isocitrate <=> cis-Aconitate + H2O (R01900, EC 4.2.1.3). Catalysed by aconitate hydratase 2 / 2-methylisocitrate dehydratase: acnB. Alternatively: Citrate <=> Isocitrate (R01324, EC 4.2.1.3). Catalysed by aconitate hydratase 2 / 2-methylisocitrate dehydratase: acnB.
(3) Isocitrate => 2-Oxoglutarate. Isocitrate + NADP+ <=> Oxalosuccinate + NADPH + H+ (R01899, EC 1.1.1.42). Catalysed by isocitrate dehydrogenase: icd (TTHT_1826). Then: Oxalosuccinate <=> 2-Oxoglutarate + CO2 (R00268, EC 1.1.1.42). Catalysed by isocitrate dehydrogenase: icd. Alternatively: Isocitrate + NADP+ <=> 2-Oxoglutarate + CO2 + NADPH + H+ (R00267, EC 1.1.1.42). Catalysed by isocitrate dehydrogenase: icd. Alternatively: Isocitrate + NAD+ <=> 2-Oxoglutarate + CO2 + NADH + H+ (R00709, EC 1.1.1.41). Catalysed by isocitrate dehydrogenase (NAD+): leuB (TTHT_2049).
(4) 2-Oxoglutarate + Enzyme N6-(lipoyl)lysine => [Dihydrolipoyllysine-residue succinyltransferase] S-succinyldihydrolipoyllysine. Reaction R00621 then R03316 or R01700. No gene is listed for this step.
(5) [Dihydrolipoyllysine-residue succinyltransferase] S-succinyldihydrolipoyllysine => Succinyl-CoA + Enzyme N6-(dihydrolipoyl)lysine. Reaction R02570. No gene is listed for this step.
(6) Enzyme N6-(dihydrolipoyl)lysine => Enzyme N6-(lipoyl)lysine. Enzyme N6-(dihydrolipoyl)lysine + NAD+ <=> Enzyme N6-(lipoyl)lysine + NADH + H+ (R07618, EC 1.8.1.4). Catalysed by dihydrolipoyl dehydrogenase: lpd (TTHT_0058).
  Alternative to steps 4-5: 2-Oxoglutarate <=> Succinyl-CoA. 2 Reduced ferredoxin + Succinyl-CoA + CO2 + 2 H+ <=> 2 Oxidized ferredoxin + 2-Oxoglutarate + CoA (R01197, EC 1.2.7.11, 1.2.7.3). Catalysed by 2-oxoglutarate/2-oxoacid ferredoxin oxidoreductase subunit alpha: TTHT_0251, TTHT_0553; 2-oxoglutarate/2-oxoacid ferredoxin oxidoreductase subunit beta: TTHT_0252, TTHT_0552; 2-oxoglutarate ferredoxin oxidoreductase subunit delta: TTHT_0250, TTHT_0554; 2-oxoglutarate ferredoxin oxidoreductase subunit gamma: korG (TTHT_0253), korC (TTHT_0551).
(7) Succinyl-CoA <=> Succinate. ATP + Succinate + CoA <=> ADP + Orthophosphate + Succinyl-CoA (R00405, EC 6.2.1.5). Catalysed by succinyl-CoA synthetase alpha subunit: sucD (TTHT_0249); succinyl-CoA synthetase beta subunit: sucC (TTHT_0248).
(8) Succinate <=> Fumarate. Quinone + Succinate <=> Hydroquinone + Fumarate (R02164, EC 1.3.5.1). Catalysed by succinate dehydrogenase flavoprotein subunit: sdhA (TTHT_1842); succinate dehydrogenase iron-sulfur subunit: sdhB (TTHT_1841); succinate dehydrogenase cytochrome b subunit: sdhC (TTHT_1843).
(9) Fumarate <=> (S)-Malate. (S)-Malate <=> Fumarate + H2O (R01082, EC 4.2.1.2). Catalysed by fumarate hydratase, class I: TTHT_0378; fumarate hydratase subunit beta: TTHT_0377.
(10) (S)-Malate <=> Oxaloacetate. (S)-Malate + NAD+ <=> Oxaloacetate + NADH + H+ (R00342, EC 1.1.1.37). Catalysed by malate dehydrogenase: mdh (TTHT_1844).

Pentose phosphate pathway, non-oxidative phase, fructose-6P => ribose-5P (module M00007, complete in this genome):
(1) D-Fructose 6-phosphate + D-Glyceraldehyde 3-phosphate <=> D-Erythrose 4-phosphate + D-Xylulose 5-phosphate (R01067, EC 2.2.1.1). Catalysed by transketolase: TTHT_2237, TTHT_2239.
(2) D-Erythrose 4-phosphate + D-Fructose 6-phosphate <=> Sedoheptulose 7-phosphate + D-Glyceraldehyde 3-phosphate. Sedoheptulose 7-phosphate + D-Glyceraldehyde 3-phosphate <=> D-Erythrose 4-phosphate + D-Fructose 6-phosphate (R08575, EC 2.2.1.2). Catalysed by transaldolase: talA (TTHT_2059).
(3) Sedoheptulose 7-phosphate + D-Glyceraldehyde 3-phosphate <=> D-Ribose 5-phosphate + D-Xylulose 5-phosphate (R01641, EC 2.2.1.1). Catalysed by transketolase: TTHT_2237, TTHT_2239.
(4) D-Xylulose 5-phosphate <=> D-Ribulose 5-phosphate. D-Ribulose 5-phosphate <=> D-Xylulose 5-phosphate (R01529, EC 5.1.3.1). Catalysed by ribulose-phosphate 3-epimerase: rpe (TTHT_1697).
(5) D-Ribulose 5-phosphate <=> D-Ribose 5-phosphate. Reaction R01056. No gene is listed for this step.

Glycine cleavage system (module M00621, complete in this genome):
(1) Glycine + Lipoylprotein <=> [Protein]-S8-aminomethyldihydrolipoyllysine + CO2 (R03425, EC 1.4.4.2). Catalysed by glycine cleavage system P protein (glycine dehydrogenase) subunit 1: gcvPA (TTHT_0304); glycine cleavage system P protein (glycine dehydrogenase) subunit 2: gcvPB (TTHT_0305).
(2) [Protein]-S8-aminomethyldihydrolipoyllysine + Tetrahydrofolate <=> Dihydrolipoylprotein + 5,10-Methylenetetrahydrofolate + Ammonia (R04125, EC 2.1.2.10). Catalysed by glycine cleavage system T protein (aminomethyltransferase): gcvT (TTHT_0302).
(3) Dihydrolipoylprotein => Lipoylprotein. Dihydrolipoylprotein + NAD+ <=> Lipoylprotein + NADH + H+ (R03815, EC 1.8.1.4). Catalysed by dihydrolipoyl dehydrogenase: lpd.
(4) From the substrate of step 2: Glycine + Tetrahydrofolate => Ammonia + 5,10-Methylenetetrahydrofolate. Glycine + Tetrahydrofolate + NAD+ <=> 5,10-Methylenetetrahydrofolate + Ammonia + CO2 + NADH + H+ (R01221, EC 1.4.1.27). Catalysed by glycine cleavage system P protein (glycine dehydrogenase) subunit 1: gcvPA; glycine cleavage system P protein (glycine dehydrogenase) subunit 2: gcvPB; dihydrolipoyl dehydrogenase: lpd; glycine cleavage system T protein (aminomethyltransferase): gcvT; glycine cleavage system H protein: gcvH (TTHT_0303).

Serine biosynthesis, glycerate-3P => serine (module M00020, complete in this genome):
(1) 3-Phospho-D-glycerate => 3-Phosphonooxypyruvate. 3-Phospho-D-glycerate + NAD+ <=> 3-Phosphonooxypyruvate + NADH + H+ (R01513, EC 1.1.1.95). Catalysed by D-3-phosphoglycerate dehydrogenase / 2-oxoglutarate reductase: serA (TTHT_1198).
(2) 3-Phosphonooxypyruvate => O-Phospho-L-serine. O-Phospho-L-serine + 2-Oxoglutarate <=> 3-Phosphonooxypyruvate + L-Glutamate (R04173, EC 2.6.1.52). Catalysed by phosphoserine aminotransferase: serC (TTHT_0933).
(3) O-Phospho-L-serine => L-Serine. O-Phospho-L-serine + H2O <=> L-Serine + Orthophosphate (R00582, EC 3.1.3.3). Catalysed by phosphoserine phosphatase: gpmB (TTHT_0047).

Pyruvate oxidation, pyruvate => acetyl-CoA (module M00307, complete in this genome):
(1) Pyruvate + Thiamin diphosphate => 2-(alpha-Hydroxyethyl)thiamine diphosphate. Reaction R00014. No gene is listed for this step.
(2) 2-(alpha-Hydroxyethyl)thiamine diphosphate + Enzyme N6-(lipoyl)lysine => [Dihydrolipoyllysine-residue acetyltransferase] S-acetyldihydrolipoyllysine + Thiamin diphosphate. Reaction R03270. No gene is listed for this step.
(3) [Dihydrolipoyllysine-residue acetyltransferase] S-acetyldihydrolipoyllysine => Acetyl-CoA + Enzyme N6-(dihydrolipoyl)lysine. Reaction R02569. No gene is listed for this step.
  Alternative to steps 1-3: Pyruvate => Acetyl-CoA. Pyruvate + CoA + NAD+ <=> Acetyl-CoA + CO2 + NADH + H+ (R00209, EC 1.2.1.104). Catalysed by dihydrolipoyl dehydrogenase: lpd. Alternatively: 2 Reduced ferredoxin + Acetyl-CoA + CO2 + 2 H+ <=> 2 Oxidized ferredoxin + Pyruvate + CoA (R01196, EC 1.2.7.1, 1.2.7.11). Catalysed by 2-oxoglutarate/2-oxoacid ferredoxin oxidoreductase subunit alpha: TTHT_0251, TTHT_0553; 2-oxoglutarate/2-oxoacid ferredoxin oxidoreductase subunit beta: TTHT_0252, TTHT_0552; pyruvate-ferredoxin/flavodoxin oxidoreductase: nifJ (TTHT_0922). Alternatively: Pyruvate + CoA + Oxidized flavodoxin <=> Acetyl-CoA + CO2 + Reduced flavodoxin (R10866, EC 1.2.8.1). Catalysed by pyruvate-ferredoxin/flavodoxin oxidoreductase: nifJ.
(4) Enzyme N6-(dihydrolipoyl)lysine => Enzyme N6-(lipoyl)lysine. Reaction R07618 (lpd), as in step 6 of module M00009.

Cysteine biosynthesis, serine => cysteine (module M00021, complete in this genome):
(1) L-Serine => O-Acetyl-L-serine. L-Serine + Acetyl-CoA <=> O-Acetyl-L-serine + CoA (R00586, EC 2.3.1.30). Catalysed by serine O-acetyltransferase: cysE (TTHT_1604).
(2) O-Acetyl-L-serine + Hydrogen sulfide => L-Cysteine. O-Acetyl-L-serine + Hydrogen sulfide <=> L-Cysteine + Acetate (R00897, EC 2.5.1.47). Catalysed by cysteine synthase: TTHT_1855.

Phosphate acetyltransferase-acetate kinase pathway, acetyl-CoA => acetate (module M00579, complete in this genome):
(1) Acetyl-CoA <=> Acetyl phosphate. Acetyl-CoA + Orthophosphate <=> CoA + Acetyl phosphate (R00230, EC 2.3.1.8). Catalysed by phosphate acetyltransferase: pta (TTHT_1192).
(2) Acetyl phosphate <=> Acetate. ATP + Acetate <=> ADP + Acetyl phosphate (R00315, EC 2.7.2.1). Catalysed by acetate kinase: ackA (TTHT_0874).

Reductive pentose phosphate cycle (Calvin cycle) (module M00165, partly present):
(1) CO2 + D-Ribulose 1,5-bisphosphate => 3-Phospho-D-glycerate. Reaction R00024. No gene is listed for this step.
(2) 3-Phospho-D-glycerate <=> 3-Phospho-D-glyceroyl phosphate. Reaction R01512 (pgk), as in step 7 of module M00001.
(3) 3-Phospho-D-glyceroyl phosphate <=> D-Glyceraldehyde 3-phosphate. Reaction R01061 (gapA), as in step 6 of module M00001.
(4) D-Glyceraldehyde 3-phosphate <=> Glycerone phosphate. Reaction R01015 (tpiA), as in step 5 of module M00001.
(5) D-Glyceraldehyde 3-phosphate + Glycerone phosphate <=> D-Fructose 1,6-bisphosphate. Reaction R01068 (fbaB), as in step 4 of module M00001.
(6) D-Fructose 1,6-bisphosphate => D-Fructose 6-phosphate. D-Fructose 1,6-bisphosphate + H2O <=> D-Fructose 6-phosphate + Orthophosphate (R00762, EC 3.1.3.11). Catalysed by fructose-1,6-bisphosphatase II / sedoheptulose-1,7-bisphosphatase: glpX (TTHT_1694).
(7) D-Fructose 6-phosphate + D-Glyceraldehyde 3-phosphate <=> D-Erythrose 4-phosphate + D-Xylulose 5-phosphate. Reaction R01067 (TTHT_2237, TTHT_2239), as in step 1 of module M00007.
(8) D-Erythrose 4-phosphate + Glycerone phosphate => Sedoheptulose 1,7-bisphosphate. Sedoheptulose 1,7-bisphosphate <=> Glycerone phosphate + D-Erythrose 4-phosphate (R01829, EC 4.1.2.13). Catalysed by fructose-bisphosphate aldolase, class I: fbaB.
(9) From the product of step 7: D-Erythrose 4-phosphate + D-Fructose 6-phosphate <=> Sedoheptulose 7-phosphate + D-Glyceraldehyde 3-phosphate. Reaction R08575 (talA), as in step 2 of module M00007.
(10) From the product of step 8: Sedoheptulose 1,7-bisphosphate => Sedoheptulose 7-phosphate. Sedoheptulose 1,7-bisphosphate + H2O <=> Sedoheptulose 7-phosphate + Orthophosphate (R01845, EC 3.1.3.11, 3.1.3.37). Catalysed by fructose-1,6-bisphosphatase II / sedoheptulose-1,7-bisphosphatase: glpX.
(11) Sedoheptulose 7-phosphate + D-Glyceraldehyde 3-phosphate <=> D-Ribose 5-phosphate + D-Xylulose 5-phosphate. Reaction R01641 (TTHT_2237, TTHT_2239), as in step 3 of module M00007.
(12) D-Ribose 5-phosphate <=> D-Ribulose 5-phosphate. Reaction R01056. No gene is listed for this step.
(13) From the product of step 11: D-Xylulose 5-phosphate <=> D-Ribulose 5-phosphate. Reaction R01529 (rpe), as in step 4 of module M00007.
(14) D-Ribulose 5-phosphate => D-Ribulose 1,5-bisphosphate. Reaction R01523. No gene is listed for this step.

Propanoyl-CoA metabolism, propanoyl-CoA => succinyl-CoA (module M00741, partly present):
(1) Propanoyl-CoA => (S)-Methylmalonyl-CoA. ATP + Propanoyl-CoA + HCO3- <=> ADP + Orthophosphate + (S)-Methylmalonyl-CoA (R01859, EC 6.4.1.3). Catalysed by propionyl-CoA carboxylase beta subunit: pccB (TTHT_1636).
(2) (S)-Methylmalonyl-CoA => (R)-Methylmalonyl-CoA. (R)-Methylmalonyl-CoA <=> (S)-Methylmalonyl-CoA (R02765, EC 5.1.99.1). Catalysed by methylmalonyl-CoA/ethylmalonyl-CoA epimerase: epi (TTHT_0798).
(3) (R)-Methylmalonyl-CoA <=> Succinyl-CoA (R00833, EC 5.4.99.2). Catalysed by methylmalonyl-CoA mutase, N-terminal domain: mcmA1 (TTHT_1193); methylmalonyl-CoA mutase, C-terminal domain: mcmA2 (TTHT_1299).

Further reactions:
  Acetyl-CoA => Malonyl-CoA. ATP + Acetyl-CoA + HCO3- <=> ADP + Orthophosphate + Malonyl-CoA (R00742, EC 6.4.1.2). Catalysed by acetyl-CoA carboxylase, biotin carboxylase subunit: TTHT_0076, TTHT_0237; acetyl-CoA carboxylase carboxyl transferase subunit alpha: accA (TTHT_0730); acetyl-CoA carboxylase carboxyl transferase subunit beta: accD (TTHT_2037); acetyl-CoA carboxylase biotin carboxyl carrier protein: accB (TTHT_0236).
  Crotonoyl-CoA <=> (S)-3-Hydroxybutanoyl-CoA. (S)-3-Hydroxybutanoyl-CoA <=> Crotonoyl-CoA + H2O (R03026, EC 4.2.1.150). Catalysed by short-chain-enoyl-CoA hydratase: crt (TTHT_2177).
  (S)-3-Hydroxybutanoyl-CoA <=> Acetoacetyl-CoA. (S)-3-Hydroxybutanoyl-CoA + NAD+ <=> Acetoacetyl-CoA + NADH + H+ (R01975, EC 1.1.1.35). Catalysed by 3-hydroxyacyl-CoA dehydrogenase: fadN (TTHT_0008).
  Acetoacetyl-CoA <=> Acetyl-CoA. 2 Acetyl-CoA <=> CoA + Acetoacetyl-CoA (R00238, EC 2.3.1.9). Catalysed by acetyl-CoA C-acetyltransferase: TTHT_1064, TTHT_1589.
  (2S)-Ethylmalonyl-CoA <=> (2R)-Ethylmalonyl-CoA (R09979, EC 5.1.99.1). Catalysed by methylmalonyl-CoA/ethylmalonyl-CoA epimerase: epi.
  Glycine => L-Serine. 5,10-Methylenetetrahydrofolate + Glycine + H2O <=> Tetrahydrofolate + L-Serine (R00945, EC 2.1.2.1). Catalysed by glycine hydroxymethyltransferase: glyA (TTHT_1614).
  D-Glycerate => 2-Phospho-D-glycerate. D-Glycerate + ATP <=> 2-Phospho-D-glycerate + ADP (R08572, EC 2.7.1.165). Catalysed by glycerate 2-kinase: ttuD (TTHT_0209).
  (S)-Malate <=> Pyruvate. (S)-Malate + NAD+ <=> Pyruvate + CO2 + NADH + H+ (R00214, EC 1.1.1.38). Catalysed by malate dehydrogenase (oxaloacetate-decarboxylating): sfcA (TTHT_2104).
  Acetate => Acetyl-CoA. ATP + Acetate + CoA <=> AMP + Diphosphate + Acetyl-CoA (R00235, EC 6.2.1.1). Catalysed by acetyl-CoA synthetase: acs (TTHT_1077).
  10-Formyltetrahydrofolate => 5,10-Methenyltetrahydrofolate. 5,10-Methenyltetrahydrofolate + H2O <=> 10-Formyltetrahydrofolate + H+ (R01655, EC 3.5.4.9). Catalysed by methylenetetrahydrofolate dehydrogenase (NADP+) / methenyltetrahydrofolate cyclohydrolase: folD (TTHT_0797).
  5,10-Methenyltetrahydrofolate => 5,10-Methylenetetrahydrofolate. 5,10-Methylenetetrahydrofolate + NADP+ <=> 5,10-Methenyltetrahydrofolate + NADPH (R01220, EC 1.5.1.5). Catalysed by methylenetetrahydrofolate dehydrogenase (NADP+) / methenyltetrahydrofolate cyclohydrolase: folD.
  Propanoyl-CoA => Propenoyl-CoA. Electron-transferring flavoprotein + Propanoyl-CoA <=> Reduced electron-transferring flavoprotein + Propenoyl-CoA (R04432, EC 1.3.8.1). Catalysed by butyryl-CoA dehydrogenase: TTHT_0636, TTHT_1587, TTHT_1728.
  D-Ribose 5-phosphate <=> 5-Phospho-alpha-D-ribose 1-diphosphate. ATP + D-Ribose 5-phosphate <=> AMP + 5-Phospho-alpha-D-ribose 1-diphosphate (R01049, EC 2.7.6.1). Catalysed by ribose-phosphate pyrophosphokinase: prsA (TTHT_0676).
  (Z)-But-2-ene-1,2,3-tricarboxylate <=> (2S,3R)-3-Hydroxybutane-1,2,3-tricarboxylate. (2S,3R)-3-Hydroxybutane-1,2,3-tricarboxylate <=> (Z)-But-2-ene-1,2,3-tricarboxylate + H2O (R04425, EC 4.2.1.99). Catalysed by aconitate hydratase 2 / 2-methylisocitrate dehydratase: acnB.
  Butanoyl-CoA => Crotonoyl-CoA. Butanoyl-CoA + FAD <=> FADH2 + Crotonoyl-CoA (R01175, EC 1.3.8.1). Catalysed by butyryl-CoA dehydrogenase: TTHT_0636, TTHT_1587, TTHT_1728.
  (S)-3-Hydroxybutanoyl-CoA <=> Acetoacetyl-CoA. (S)-3-Hydroxybutanoyl-CoA + NADP+ <=> Acetoacetyl-CoA + NADPH + H+ (R01976, EC 1.1.1.157). Catalysed by 3-hydroxybutyryl-CoA dehydrogenase: TTHT_0445, TTHT_0873.
  2-Oxoglutarate => Succinyl-CoA. 2-Oxoglutarate + CoA + NAD+ <=> Succinyl-CoA + CO2 + NADH + H+ (R08549, EC 1.2.1.105). Catalysed by dihydrolipoyl dehydrogenase: lpd.
  alpha-D-Glucose 6-phosphate <=> beta-D-Fructose 6-phosphate (R02740, EC 5.3.1.9). Catalysed by glucose-6-phosphate isomerase: pgi.
  L-Serine => Ammonia + Pyruvate. L-Serine <=> Pyruvate + Ammonia (R00220, EC 4.3.1.17). Catalysed by L-serine dehydratase: sdaA (TTHT_0142).
  Ammonia => Carbamoyl phosphate. ATP + Ammonia + HCO3- <=> ADP + Carbamoyl phosphate + H2O (R00150, EC 2.7.2.2). Catalysed by carbamate kinase: arcC (TTHT_0518).
  Formate => CO2. Formate + NAD+ <=> H+ + CO2 + NADH (R00519, EC 1.17.1.9). Catalysed by formate dehydrogenase iron-sulfur subunit: fdoH (TTHT_0424).

Modules complete in this genome:
  Serine biosynthesis, glycerate-3P => serine (M00020)
  Cysteine biosynthesis, serine => cysteine (M00021)
  Citrate cycle, first carbon oxidation, oxaloacetate => 2-oxoglutarate (M00010)
  Citrate cycle, second carbon oxidation, 2-oxoglutarate => oxaloacetate (M00011)
  Glycolysis, core module involving three-carbon compounds (M00002)
  PRPP biosynthesis, ribose-5P => PRPP (M00005)
  Glycolysis (Embden-Meyerhof pathway), glucose => pyruvate (M00001)
  Pentose phosphate pathway, non-oxidative phase, fructose-6P => ribose-5P (M00007)
  Citrate cycle (TCA cycle, Krebs cycle) (M00009)
  Glycine cleavage system (M00621)
  Phosphate acetyltransferase-acetate kinase pathway, acetyl-CoA => acetate (M00579)
  Pyruvate oxidation, pyruvate => acetyl-CoA (M00307)
